One subsystem of Recon3D_copy (cdanielmachado/fluxbound), a genome-scale metabolic model of Homo sapiens: 3 reactions and 2 genes.
The model file names no subsystems; reactions are grouped by the subsystem or pathway that their identifiers have in BiGG, VMH, KEGG or MetaCyc, so a group may be only a fragment of its pathway.

1. Major Facilitator(MFS) TCDB:2.A.18.6.3
   L-Aspartate [extracellular space] + Sodium [extracellular space] -> L-Aspartate [cytosol] + Sodium [cytosol]
   Genes: SLC38A3

2. HMR 3951
   Sodium [cytosol] + Sulfite [cytosol] <-> Sodium [extracellular space] + Sulfite [extracellular space]

3. Major Facilitator(MFS) TCDB:2.A.1.14.6
   Sodium [extracellular space] + Phosphate [extracellular space] -> Sodium [cytosol] + Phosphate [cytosol]
   Genes: SLC17A1

Genes: SLC38A3, SLC17A1

Subsystem: Secondary transporters